Pantoea.dispersa_21_model (LanCong07/maize): Nucleotide Salvage Pathway
Organism: Pantoea dispersa
19 reactions and 3 genes.
The model file names no subsystems; reactions are grouped by the subsystem or pathway that their identifiers have in BiGG, VMH, KEGG or MetaCyc, so a group may be only a fragment of its pathway.

reaction | equation | compartment | EC | gene rule | PMID
2',3'-cyclic-nucleotide phosphodiesterase (UMP) (periplasm) | 2',3'-Cyclic UMP + H2O => 3 UMP + H+ | periplasm | 3.1.4.16 | bin2_fa_8 | -
3'-nucleotidase (UMP) (periplasm) | 3 UMP + H2O => Phosphate + Uridine | periplasm | 3.1.3.6 | bin2_fa_8 | -
2',3'-cyclic-nucleotide phosphodiesterase (CMP) (periplasm) | 2',3'-Cyclic CMP + H2O => 3 CMP + H+ | periplasm | 3.1.4.16 | bin2_fa_8 | -
3'-nucleotidase (CMP) (periplasm) | 3 CMP + H2O => Cytidine + Phosphate | periplasm | 3.1.3.6 | bin2_fa_8 | -
2',3'-cyclic-nucleotide phosphodiesterase (AMP) (periplasm) | 2',3'-Cyclic AMP + H2O => 3 AMP + H+ | periplasm | 3.1.4.16 | bin2_fa_8 | -
3'-nucleotidase (AMP) (periplasm) | 3 AMP + H2O => Adenosine + Phosphate | periplasm | 3.1.3.6 | bin2_fa_8 | -
2',3'-cyclic-nucleotide phosphodiesterase (GMP) (periplasm) | 2',3'-Cyclic GMP + H2O => Guanosine 3 phosphate + H+ | periplasm | 3.1.4.16 | bin2_fa_8 | -
3'-nucleotidase (GMP) (periplasm) | Guanosine 3 phosphate + H2O => Guanosine + Phosphate | periplasm | 3.1.3.6 | bin2_fa_8 | -
Adenylate kinase | AMP + ATP <=> 2 ADP | cytosol | 2.7.4.3 | - | -
Adenylate cyclase | ATP => CAMP + Diphosphate | cytosol | 4.6.1.1 | bin2_fa_94 | -
3',5'-cyclic-nucleotide phosphodiesterase | CAMP + H2O => AMP + H+ | cytosol | 3.1.4.17, 3.1.4.53 | - | -
Cytidylate kinase (CMP) | ATP + CMP <=> ADP + CDP | cytosol | 2.7.4.14, 2.7.4.25 | - | -
Nucleoside-diphosphate kinase (ATP:CDP) | ATP + CDP <=> ADP + CTP | cytosol | 2.7.4.6 | - | -
DTMP kinase | ATP + DTMP <=> ADP + DTDP | cytosol | 2.7.4.12, 2.7.4.13, 2.7.4.9 | - | -
RE2954 | DTDP + H+ + Phosphoenolpyruvate => DTTP + Pyruvate | cytosol | - | - | -
Guanylate kinase (GMP:ATP) | ATP + GMP <=> ADP + GDP | cytosol | 2.7.4.8 | - | -
Nucleoside-diphosphate kinase (ATP:UDP) | ATP + UDP <=> ADP + UTP | cytosol | 2.7.4.6 | - | -
Nucleoside-triphosphatase (GTP) | GTP + H2O => GDP + H+ + Phosphate | cytosol | 3.6.1.15, 3.6.1.5, 3.6.5.1, 3.6.5.2, 3.6.5.3, 3.6.5.4, 3.6.5.5, 3.6.5.6 | bin2_fa_79 | -
UMP kinase | ATP + UMP <=> ADP + UDP | cytosol | 2.7.4.14, 2.7.4.22, 2.7.4.4 | - | -